IAI1 (AuReMe/MeneVal): superpathway of glyoxylate cycle and fatty acid degradation
Organism: an organism or community that the file does not name
4 reactions and 18 genes.

reaction | equation | compartment | EC | gene rule | PMID
FUMHYDR-RXN: fumarate hydratase (fumarase C),aerobic Class II | (S)-malate ⇌ H2O + fumarate | cytosol | - | (ECIAI1_1663) or (ECIAI1_4352) or (ECIAI1_1662) | -
RXN-14971: fumarate reductase (anaerobic) | succinate + an electron-transfer quinone ⇌ an electron-transfer quinol + fumarate | cytosol | - | (ECIAI1_4391) or (ECIAI1_0698) or (ECIAI1_4390) or (ECIAI1_0697) or (ECIAI1_0109) or (ECIAI1_0695) or (ECIAI1_4388) or (ECIAI1_0696) or (ECIAI1_4389) | -
MALATE-DEH-RXN: malate dehydrogenase, NAD(P)-binding | (S)-malate + NAD+ ⇌ oxaloacetate + NADH + H+ | cytosol | - | (ECIAI1_3378) or (ECIAI1_0839) or (ECIAI1_1483) or (ECIAI1_2294) or (ECIAI1_3742) | -
PEPCARBOXYKIN-RXN: phosphoenolpyruvate carboxykinase | oxaloacetate + ATP → phosphoenolpyruvate + ADP + CO2 | cytosol | - | ECIAI1_3544 | -